Arnold2014 (HAHerrmann/FluxSamplingComparison): nitrate assimilation
Organism: Arabidopsis thaliana
3 reactions and 4 genes.

reaction | equation | compartment | EC | gene rule | PMID
NO3R1_c: NO3 reductase | Nicotinamide adenine dinucleotide - reduced + Nitrate -> H2O, water + Nicotinamide adenine dinucleotide + Nitrite | cytosol | 1.7.1.1 | 2*(NIA1 or NIA2) | -
NO3R2_c: NO3 reductase | Nicotinamide adenine dinucleotide phosphate - reduced + Nitrate <-> H2O, water + Nicotinamide adenine dinucleotide phosphate + Nitrite | cytosol | 1.7.1.3 | 2*(NIA1 or NIA2) | -
NO2R_h: Fd-NO2 reductase | 8 H+, proton + 6 Reduced ferredoxin + Nitrite -> 2 H2O, water + 6 Oxidized ferredoxin + Ammonia | chloroplast | 1.7.7.1 | NIR1 | -